1122984.13 (emmamglass/PATHGENN): genome-scale metabolic model of Prevotella intermedia ATCC 25611 = DSM 20706
File 1122984.13.sbml in the GitHub repository emmamglass/PATHGENN.

The model has 809 reactions, 868 metabolites and 545 genes. Metabolites by compartment: cytosol 816, extracellular 52.
The model file names no subsystems; reactions are grouped by the subsystem or pathway that their identifiers have in BiGG, VMH, KEGG or MetaCyc, so a group may be only a fragment of its pathway.

Subsystems (reactions, genes):
- Reactions with no subsystem: 76, 70
- Purine metabolism: 68, 63
- Pyrimidine metabolism: 56, 46
- Exchange and demand reactions: 53, 0
- Transport: 48, 0
- Fatty acid biosynthesis: 41, 11
- Glycolysis / Gluconeogenesis: 19, 23
- Ubiquinone and other terpenoid-quinone biosynthesis: 16, 14
- Cysteine and methionine metabolism: 15, 18
- Glycine, serine and threonine metabolism: 15, 19
- One carbon pool by folate: 15, 10
- Glycerophospholipid metabolism: 15, 11
- Folate biosynthesis: 14, 13
- Arginine and proline metabolism: 14, 13
- Nicotinate and nicotinamide metabolism: 14, 17
- Phenylalanine, tyrosine and tryptophan biosynthesis: 14, 14
- Lipopolysaccharide biosynthesis: 13, 15
- Porphyrin and chlorophyll metabolism: 13, 17
- Pentose phosphate pathway: 12, 11
- Terpenoid backbone biosynthesis: 11, 9
- Fructose and mannose metabolism: 10, 15
- Pantothenate and CoA biosynthesis: 10, 8
- Riboflavin metabolism: 10, 11
- Amino sugar and nucleotide sugar metabolism: 9, 10
- Alanine, aspartate and glutamate metabolism: 9, 12
- Valine, leucine and isoleucine degradation: 9, 4
- Drug metabolism - other enzymes: 9, 9
- Thiamine metabolism: 8, 13
- Lysine biosynthesis: 8, 12
- Methane metabolism: 7, 7
- Pyruvate metabolism: 6, 8
- Peptidoglycan biosynthesis: 6, 9
- Phenylalanine metabolism: 6, 6
- Streptomycin biosynthesis: 6, 8
- Galactose metabolism: 6, 6
- Selenocompound metabolism: 5, 15
- Starch and sucrose metabolism: 5, 9
- Fatty Acid Degradation: 5, 2
- Citrate cycle (TCA cycle): 5, 13
- Chlorocyclohexane and chlorobenzene degradation: 5, 1
- Histidine metabolism: 4, 4
- Glyoxylate and dicarboxylate metabolism: 4, 9
- Toluene degradation: 4, 2
- Nitrogen metabolism: 4, 10
- Steroid biosynthesis: 4, 1
- Sulfur metabolism: 4, 3
- Glycerolipid metabolism: 4, 5
- D-Alanine metabolism: 3, 4
- D-Glutamine and D-glutamate metabolism: 3, 3
- C5-Branched dibasic acid metabolism: 3, 5
- Vitamin B6 metabolism: 3, 3
- Tryptophan metabolism: 3, 2
- fatty acid beta-oxidation II (peroxisome): 3, 2
- Phosphonate and phosphinate metabolism: 3, 3
- Monoterpenoid biosynthesis: 3, 1
- Glutathione metabolism: 3, 5
- Inositol phosphate metabolism: 3, 3
- beta-Alanine metabolism: 3, 3
- Sphingolipid metabolism: 3, 6
- Propanoate metabolism: 3, 3
- Biotin metabolism: 3, 2
- Carbon fixation in photosynthetic organisms: 2, 2
- Limonene and pinene degradation: 2, 2
- dTDP-3-acetamido-alpha-D-fucose biosynthesis: 2, 2
- Arachidonic acid metabolism: 2, 2
- Fluorobenzoate degradation: 2, 1
- Taurine and hypotaurine metabolism: 2, 2
- Butanoate metabolism: 2, 2
- Pentose and glucuronate interconversions: 2, 1
- Butirosin and neomycin biosynthesis: 2, 1
- capsaicin biosynthesis: 2, 0
- archaetidylserine and archaetidylethanolamine biosynthesis: 2, 0
- Kdo transfer to lipid IVA III (Chlamydia): 1, 1
- Chloroalkane and chloroalkene degradation: 1, 2
- Lipoic acid metabolism: 1, 1
- pyruvate fermentation to acetate and lactate I: 1, 1
- superpathway of cytosolic glycolysis (plants), pyruvate dehydrogenase and TCA cycle: 1, 1
- Biosynthesis of ansamycins: 1, 1
- Clavulanic acid biosynthesis: 1, 1
- nylon-6 oligomer degradation: 1, 1
- Styrene degradation: 1, 1
- Aminobenzoate degradation: 1, 1
- enterobacterial common antigen biosynthesis: 1, 3
- Ascorbate and aldarate metabolism: 1, 1
- Caprolactam degradation: 1, 2
- superpathway of (Kdo)2-lipid A biosynthesis: 1, 1
- Tyrosine metabolism: 1, 1
- Benzoate degradation: 1, 1
- Biosynthesis of unsaturated fatty acids: 1, 2
- Steroid hormone biosynthesis: 1, 1
- Phenylpropanoid biosynthesis: 1, 1
- molybdenum cofactor biosynthesis: 1, 2
- lactose degradation II: 1, 3
- superpathway of seleno-compound metabolism: 1, 1
- N-Glycan biosynthesis: 1, 1
- cyanate degradation: 1, 1
- nitrite-dependent anaerobic methane oxidation: 1, 0
- iron reduction and absorption: 1, 0
- Valine, leucine and isoleucine biosynthesis: 1, 0
- L-valine degradation II: 1, 0
- Lysine degradation: 1, 0
- nitrogen fixation II (flavodoxin): 1, 0
- assimilatory sulfate reduction II: 1, 0

Biomass reaction Biomass Reaction: 0.4 Protein biosynthesis + 0.15 RNA transcription + 0.05 DNA replication + 0.05 Lipid + 0.2 Cofactor Pool + 20 H2O + 20 ATP => Biomass + 20 ADP + 20 Phosphate